One subsystem of EMBL GEMs Treponema vincentii F0403, a genome-scale metabolic model of Treponema vincentii F0403: 3 reactions and 3 genes.
The model file names no subsystems; reactions are grouped by the subsystem or pathway that their identifiers have in BiGG, VMH, KEGG or MetaCyc, so a group may be only a fragment of its pathway.

1. Methylglyoxal synthase, EC 4.2.3.3
   Dihydroxyacetone phosphate → Methylglyoxal + Phosphate  (cytosol)
   Genes: none (spontaneous)

2. Lactoylglutathione lyase, EC 4.4.1.5
   Reduced glutathione + Methylglyoxal → (R)-S-Lactoylglutathione  (cytosol)
   Genes: HMPREF1222_RS12210

3. Hydroxyacylglutathione hydrolase, EC 3.1.2.6
   H2O + (R)-S-Lactoylglutathione → Reduced glutathione + H+ + D-Lactate  (cytosol)
   Genes: HMPREF1222_RS00670 or HMPREF1222_RS07215

Genes: HMPREF1222_RS00670, HMPREF1222_RS07215, HMPREF1222_RS12210

Subsystem: Methylglyoxal Metabolism